Path2Models BMID000000141659: Methane metabolism
Organism: Pseudoxanthomonas suwonensis (strain 11-1)
20 reactions and 25 genes.
The model assigns no subsystems; reactions are grouped by the KEGG pathway of their KEGG reaction, so a group may be only a fragment of its pathway. Arrows are two-way because the pipeline did not curate directions.

1. D-fructose-1,6-bisphosphate D-glyceraldehyde-3-phosphate-lyase (glycerone-phosphate-forming), EC 4.1.2.13
   D-fructofuranose 1,6-bisphosphate(4-) <=> D-glyceraldehyde 3-phosphate + glycerone phosphate  (intracellular)
   Genes: Psesu_0062 or Psesu_2402

2. ATP:D-fructose-6-phosphate 1-phosphotransferase, EC 2.7.1.11
   H(+) + D-fructofuranose 1,6-bisphosphate(4-) + ADP <=> ATP + beta-D-fructofuranose 6-phosphate(2-)  (intracellular)
   Genes: Psesu_2636

3. D-Fructose-1,6-bisphosphate 1-phosphohydrolase, EC 3.1.3.11
   H2O + D-fructofuranose 1,6-bisphosphate(4-) <=> beta-D-fructofuranose 6-phosphate(2-) + phosphate  (intracellular)
   Genes: Psesu_2636

4. Acetate:CoA ligase (AMP-forming), EC 6.2.1.1
   diphosphate(3-) + AMP + acetyl-CoA(4-) <=> CoA + acetate + ATP  (intracellular)
   Genes: Psesu_0239

5. (S)-malate:NAD+ oxidoreductase, EC 1.1.1.299, 1.1.1.37, 1.1.1.38
   H(+) + NADH(2-) + oxaloacetate <=> NAD(+) + (S)-malate  (intracellular)
   Genes: Psesu_2303

6. 3-Phospho-D-glycerate:NAD+ 2-oxidoreductase, EC 1.1.1.95
   H(+) + NADH(2-) + 3-phospho-hydroxypyruvate <=> 3-phospho-D-glycerate + NAD(+)  (intracellular)
   Genes: Psesu_1805

7. 2-Phospho-D-glycerate 2,3-phosphomutase, EC 5.4.2.1, 5.4.2.4
   3-phospho-D-glycerate <=> 2-phospho-D-glycerate  (intracellular)
   Genes: Psesu_1890 or Psesu_2262

8. 2-phospho-D-glycerate hydro-lyase (phosphoenolpyruvate-forming), EC 4.2.1.11
   H2O + phosphoenolpyruvate <=> 2-phospho-D-glycerate  (intracellular)
   Genes: Psesu_0893

9. S-(hydroxymethyl)glutathione dehydrogenase, EC 1.-.-.-, 1.1.1.284
   H(+) + NADH(2-) + S-formylglutathionate(1-) <=> S-(hydroxymethyl)glutathione(1-) + NAD(+)  (intracellular)
   Genes: Psesu_2747

10. methanol:NAD+ oxidoreductase, EC 1.1.1.244
   H(+) + NADH(2-) + formaldehyde <=> methanol + NAD(+)  (intracellular)
   Genes: Psesu_1006

11. Methanol:oxygen oxidereductase, EC 1.1.3.13
   hydrogen peroxide + formaldehyde <=> methanol + dioxygen  (intracellular)
   Genes: Psesu_1006

12. methanol:ferricytochrome-c oxidoreductase, EC 1.1.2.7
   2 H(+) + 2 ferrocytochrome c + formaldehyde <=> methanol + 2 ferricytochrome c  (intracellular)
   Genes: Psesu_1006

13. 3-Phosphoserine:2-oxoglutarate aminotransferase, EC 2.6.1.52
   2-oxoglutarate + O-phospho-L-serine <=> 3-phospho-hydroxypyruvate + L-glutamate  (intracellular)
   Genes: Psesu_1720

14. phosphate:oxaloacetate carboxy-lyase (adding phosphate;phosphoenolpyruvate-forming), EC 4.1.1.31
   H(+) + oxaloacetate + phosphate <=> CO(2) + H2O + phosphoenolpyruvate  (intracellular)
   Genes: Psesu_0497

15. pyruvate:ferredoxin 2-oxidoreductase (CoA-acetylating), EC 1.2.7.-, 1.2.7.1
   H(+) + CO(2) + reduced ferredoxin + acetyl-CoA(4-) <=> CoA + oxidized ferredoxin + pyruvate  (intracellular)
   Genes: Psesu_0310 or Psesu_0311 or Psesu_1786 or Psesu_2521 or Psesu_2522 or Psesu_2523 or Psesu_2721

16. ATP:pyruvate,water phosphotransferase, EC 2.7.9.2
   H2O + pyruvate + ATP <=> 2 H(+) + AMP + phosphoenolpyruvate + phosphate  (intracellular)
   Genes: Psesu_1439 or Psesu_2403

17. S-Formylglutathione hydrolase, EC 3.1.2.12
   H2O + S-formylglutathionate(1-) <=> H(+) + formate + glutathione  (intracellular)
   Genes: Psesu_2745

18. 5,10-Methylenetetrahydrofolate:glycine hydroxymethyltransferase, EC 2.1.2.1
   (6R)-5,10-methylenetetrahydrofolate + H2O + glycine <=> L-serine + (6S)-5,6,7,8-tetrahydrofolate  (intracellular)
   Genes: Psesu_0616 or Psesu_0517

19. 5,10-methylenetetrahydromethanopterin:glycine hydroxymethyltransferase, EC 2.1.2.-, 2.1.2.1
   H2O + glycine + 5,10-methylenetetrahydromethanopterin(3-) <=> L-serine + 5,6,7,8-tetrahydromethanopterin(3-)  (intracellular)
   Genes: Psesu_0616

20. L-Serine:glyoxylate aminotransferase, EC 2.6.1.45
   L-serine + glyoxylate <=> glycine + 3-hydroxypyruvate  (intracellular)
   Genes: Psesu_0616